A KEGG organism pathway
Organism: Rhodococcus sp. PD04 (Prokaryotes > Bacteria > Actinomycetota > Rhodococcus)
Genes are placed on KEGG's reference pathway by orthology. The organism may not use every step.
Only part of this genome's gene assignments is listed here.

## Reactions
* Long-chain acyl-CoA + Primary alcohol => Wax ester. Long-chain acyl-CoA + Long-chain alcohol <=> CoA + Wax ester (R13459, EC 2.3.1.75). Catalysed by wax synthase / diacylglycerol O-acyltransferase: U9J23_00300, U9J23_09105, U9J23_10420, U9J23_13835, U9J23_14150, U9J23_16265, U9J23_21555.

The pathway described above: Cutin, suberine and wax biosynthesis - Rhodococcus sp. PD04
KEGG pathway rhpd00073
Class: Metabolism > Lipid metabolism
